One subsystem of Andres (Talon-Jost/SynCom), a genome-scale metabolic model of an organism or community that the file does not name: 10 reactions and 5 genes.

- H2O + Sucrose → D-Glucose + D-Fructose in the cytosol. sucrose glucohydrolase (EC 3.2.1.20), encoded by gnl_DSMZ_unitig_0_quiver_consensus_3754343_3752673 or gnl_DSMZ_unitig_0_quiver_consensus_5704575_5702983.
- ATP + D-Fructose → H+ + ADP + D-fructose-1-phosphate in the cytosol. ATP:D-fructose 1-phosphotransferase (EC 2.7.1.3), no gene assigned.
- D-fructose-1-phosphate ⇌ Glycerone-phosphate + D-Glyceraldehyde in the cytosol. D-Fructose 1-phosphate D-glyceraldehyde-3-phosphate-lyase (EC 4.1.2.13, 4.1.2.7), encoded by gnl_DSMZ_unitig_0_quiver_consensus_6549105_6548059.
- Glyceraldehyde3-phosphate ⇌ Glycerone-phosphate in the cytosol. D-glyceraldehyde-3-phosphate aldose-ketose-isomerase (EC 5.3.1.1), encoded by gnl_DSMZ_unitig_0_quiver_consensus_938659_939411.
- D-fructose-1,6-bisphosphate ⇌ Glycerone-phosphate + Glyceraldehyde3-phosphate in the cytosol. D-fructose-1,6-bisphosphate D-glyceraldehyde-3-phosphate-lyase (glycerone-phosphate-forming) (EC 4.1.2.13, 4.1.2.7), encoded by gnl_DSMZ_unitig_0_quiver_consensus_6549105_6548059.
- Sedoheptulose 1,7-bisphosphate ⇌ Glycerone-phosphate + D-Erythrose4-phosphate in the cytosol. Sedoheptulose 1,7-bisphosphate D-glyceraldehyde-3-phosphate-lyase (EC 4.1.2.13, 4.1.2.7), encoded by gnl_DSMZ_unitig_0_quiver_consensus_6549105_6548059.
- 1,6-di-O-phosphonato-beta-D-fructofuranose ⇌ Glycerone-phosphate + Glyceraldehyde3-phosphate in the cytosol. beta-D-fructose-1,6-bisphosphate D-glyceraldehyde-3-phosphate-lyase (glycerone-phosphate-forming) (EC 4.1.2.13, 4.1.2.7), encoded by gnl_DSMZ_unitig_0_quiver_consensus_6549105_6548059.
- ATP + D-Glyceraldehyde → H+ + ADP + Glyceraldehyde3-phosphate in the cytosol. ATP:D-glyceraldehyde 3-phosphotransferase (EC 2.7.1.28), encoded by gnl_DSMZ_unitig_0_quiver_consensus_4160571_4162202.
- ATP + Volemulose → ADP + Sedoheptulose 1-phosphate in the cytosol. ATP:sedoheptulose 1-phosphotransferase (EC 2.7.1.3), no gene assigned.
- ATP + beta-D-Sedoheptulose → ADP + Sedoheptulose 1-phosphate in the cytosol. ATP:sedoheptulose 1-phosphotransferase (EC 2.7.1.3), no gene assigned.

Subsystem: sucrose degradation V (sucrose alpha-glucosidase)